# Cardiolipin Biosynthesis CL(14:0/15:0/21:0/i-24:0) (SMP0273868)

Organism: Mus musculus
Category: Metabolite Pathway / Metabolic

## Description
Cardiolipin (CL) is an important component of the inner mitochondrial membrane where it constitutes about 20% of the total lipid composition. It is essential for the optimal function of numerous enzymes that are involved in mitochondrial energy metabolism (Wikipedia). Cardiolipin biosynthesis occurs mainly in the mitochondria, but there also exists an alternative synthesis route for CDP-diacylglycerol that takes place in the endoplasmic reticulum. This second route may supplement this pathway. All membrane-localized enzymes are coloured dark green in the image. First, dihydroxyacetone phosphate (or glycerone phosphate) from glycolysis is used by the cytosolic enzyme glycerol-3-phosphate dehydrogenase [NAD(+)] to synthesize sn-glycerol 3-phosphate. Second, the mitochondrial outer membrane enzyme glycerol-3-phosphate acyltransferase esterifies an acyl-group to the sn-1 position of sn-glycerol 3-phosphate to form 1-acyl-sn-glycerol 3-phosphate (lysophosphatidic acid or LPA). Third, the enzyme 1-acyl-sn-glycerol-3-phosphate acyltransferase converts LPA into phosphatidic acid (PA or 1,2-diacyl-sn-glycerol 3-phosphate) by esterifying an acyl-group to the sn-2 position of the glycerol backbone. PA is then transferred to the inner mitochondrial membrane to continue cardiolipin synthesis. Fourth, magnesium-dependent phosphatidate cytidylyltransferase catalyzes the conversion of PA into CDP-diacylglycerol. Fifth, CDP-diacylglycerol--glycerol-3-phosphate 3-phosphatidyltransferase synthesizes phosphatidylglycerophosphate (PGP). Sixth, phosphatidylglycerophosphatase and protein-tyrosine phosphatase dephosphorylates PGP to form phosphatidylglycerol (PG). Last, cardiolipin synthase catalyzes the synthesis of cardiolipin by transferring a phosphatidyl group from a second CDP-diacylglycerol to PG. It requires a divalent metal cation cofactor.

## References
PMID 3027100, PMID 3755721, PMID 3015943, PMID 1721057, PMID 16682971, PMID 16141072